Pathway: Steroid biosynthesis - Nostoc sp. PCC 7524
KEGG pathway nop00100
Organism: Nostoc sp. PCC 7524 (Prokaryotes > Bacteria > Cyanobacteriota > Nostoc)
Genes are placed on KEGG's reference pathway by orthology. The organism may not use every step.
Class: Metabolism > Lipid metabolism

## Reactions
trans,trans-Farnesyl diphosphate => Presqualene diphosphate. 2 trans,trans-Farnesyl diphosphate <=> Diphosphate + Presqualene diphosphate (R00702, EC 2.5.1.21). Catalysed by farnesyl-diphosphate farnesyltransferase: Nos7524_0570.
Presqualene diphosphate => Squalene. Presqualene diphosphate + NADPH + H+ <=> Diphosphate + Squalene + NADP+ (R02872, EC 2.5.1.21). Catalysed by farnesyl-diphosphate farnesyltransferase: Nos7524_0570.
